Pathway: Sulfur cycle - Mycobacterium tuberculosis Beijing/NITR203
KEGG pathway mtj01320
Organism: Mycobacterium tuberculosis Beijing/NITR203 (Prokaryotes > Bacteria > Actinomycetota > Mycobacterium)
Derived from the reference map by orthology, which does not show that the pathway is active here.
Class: Pathway map

Sulfur is one of the six most common chemical elements CHNOPS that constitute living organisms. This map shows a biogeochemical cycle of sulfur compounds and how different microorganisms are responsible for chemical transformations under different environments including atmospheric, hydrospheric and lithospheric environments. Details of chemical reactions and responsible enzymes are shown in map00920 for Sulfur metabolism. Here chemical transformations are represented by KEGG modules, including sulfur reduction from elemental sulfur to hydrogen sulfide by sulfur-reducing bacteria and archaea, sulfide oxidation from hydrogen sulfide to elemental sulfur by sulfur-oxidizing phototrophs, sulfur oxidataion from thiosulfate to sulfate by sulfur-oxidizing chemotrophs, dissimilatory sulfate reduction by sulfate-reducing bacteria and archaea, and assimilatory sulfate reduction by both prokaryotes and eukaryotes excluding animals.

Assimilatory sulfate reduction, sulfate => H2S (module M00176, complete in this genome)
1. Sulfate => Adenylyl sulfate. ATP + Sulfate <=> Diphosphate + Adenylyl sulfate (R00529, EC 2.7.7.4). Catalysed by bifunctional enzyme CysN/CysC: J112_06925; sulfate adenylyltransferase subunit 2: J112_06920.
2. Adenylyl sulfate => 3'-Phosphoadenylyl sulfate. ATP + Adenylyl sulfate <=> ADP + 3'-Phosphoadenylyl sulfate (R00509, EC 2.7.1.25). Catalysed by bifunctional enzyme CysN/CysC: J112_06925.
3. 3'-Phosphoadenylyl sulfate => Sulfite. Thioredoxin + 3'-Phosphoadenylyl sulfate <=> Thioredoxin disulfide + Sulfite + Adenosine 3',5'-bisphosphate (R02021, EC 1.8.4.8). Catalysed by phosphoadenosine phosphosulfate reductase: J112_12835.
4. Sulfite => Hydrogen sulfide. Hydrogen sulfide + 6 Oxidized ferredoxin + 3 H2O <=> Sulfite + 6 Reduced ferredoxin + 6 H+ (R00859, EC 1.8.7.1). Catalysed by sulfite reductase (ferredoxin): J112_12830.

Further reactions
  Hydrogen sulfide => L-Cysteine. O-Acetyl-L-serine + Hydrogen sulfide <=> L-Cysteine + Acetate (R00897, EC 2.5.1.47). Catalysed by cysteine synthase: J112_12525, J112_19800.

Modules complete in this genome
  Cysteine biosynthesis, serine => cysteine (M00021)
  Assimilatory sulfate reduction, sulfate => H2S (M00176)
